A KEGG organism pathway
Organism: Pedobacter sp. FW305-3-2-15-E-R2A2 (Prokaryotes > Bacteria > Bacteroidota > Pedobacter)
Projected from a reference pathway through KEGG orthologs, so not all of it need apply to this organism.
Only part of this genome's gene assignments is listed here.

Genes:
dnaE (AAFF35_24895): DNA polymerase III subunit alpha [K02337; EC 2.7.7.7]
dnaN (AAFF35_04060): DNA polymerase III subunit beta [K02338; EC 2.7.7.7]
mutS (AAFF35_18435): DNA mismatch repair protein MutS [K03555]
mutL (AAFF35_26670): DNA mismatch repair protein MutL [K03572]
xseB (AAFF35_15485): exodeoxyribonuclease VII small subunit [K03602; EC 3.1.11.6]
recJ (AAFF35_01140): single-stranded-DNA-specific exonuclease [K07462; EC 3.1.-.-]

The pathway described above: Mismatch repair - Pedobacter sp. FW305-3-2-15-E-R2A2
KEGG pathway pedf03430
Class: Genetic Information Processing > Replication and repair
